Model Exported from COBRA Toolbox (emilpaulitz/PCM): photorespiration
Organism: an organism or community that the file does not name
7 reactions and 11 genes.

reaction | equation | compartment | EC | gene rule | PMID
(S)-malate:NAD+ oxidoreductase | NAD+ + Malate ⇌ NADH + Oxaloacetate + H+, proton | chloroplast | 1.1.1.37 | ATSah_0_3G43000 | -
5,10-Methylenetetrahydrofolate:glycine hydroxymethyltransferase | H2O, water + Glycine + 5,10-Methylenetetrahydrofolate ⇌ Serine + 5,6,7,8-Tetrahydrofolate | chloroplast | 2.1.2.1 | ATSah_0_4G40830 | -
glycerate transporter | Glycerate [chloroplast] ⇌ D-glycerate [cytosol] + photorespiration exchange constraint [chloroplast] | several | - | - | -
glycolate transporter | Glycolate [chloroplast] ⇌ Glycolate [cytosol] + photorespiration exchange constraint [chloroplast] | several | - | - | -
GCEA kinase | Adenosine 5-triphosphate + Glycerate → Adenosine 5-diphosphate + H+, proton + 3-Phosphoglycerate | chloroplast | 2.7.1.31 | ATSah_0_1G72200 | -
RuBisCO | O2, oxygen + Ribulose 1,5-bisphosphate + 3 rubisco carboxylation/oxygenation constraint → 2 H+, proton + 3-Phosphoglycerate + 2-Phosphoglycolate | chloroplast | 4.1.1.39 | ((ATSah_0_CG10300 or ATSah_0_CG10740 or ATSah_0_CG10820 or ATSah_0_CG10840) and (ATSah_0_1G59540 or ATSah_0_5G37600 or ATSah_0_5G37610)) or ((ATSah_0_CG10300 or ATSah_0_CG10740 or ATSah_0_CG10820 or ATSah_0_CG10840) and (ATSah_0_1G59540 or ATSah_0_5G37600 or ATSah_0_5G37610)) or ((ATSah_0_CG10300 or ATSah_0_CG10740 or ATSah_0_CG10820 or ATSah_0_CG10840) and (ATSah_0_1G59540 or ATSah_0_5G37600 or ATSah_0_5G37610)) or ((ATSah_0_CG10300 or ATSah_0_CG10740 or ATSah_0_CG10820 or ATSah_0_CG10840) and (ATSah_0_1G59540 or ATSah_0_5G37600 or ATSah_0_5G37610)) | -
2-phosphoglycolate phosphohydrolase | H2O, water + 2-Phosphoglycolate → Orthophosphate + Glycolate | chloroplast | 3.1.3.18 | ATSah_0_5G36340 | -

Genes: ATSah_0_3G43000, ATSah_0_4G40830, ATSah_0_5G36340, ATSah_0_1G72200, ATSah_0_CG10300, ATSah_0_CG10740, ATSah_0_CG10820, ATSah_0_CG10840, ATSah_0_1G59540, ATSah_0_5G37600, ATSah_0_5G37610